One subsystem of EhellemSwiss (maureencarey/paradigm), a genome-scale metabolic model of an organism or community that the file does not name: 46 reactions and 14 genes.
The model file names no subsystems; reactions are grouped by the subsystem or pathway that their identifiers have in BiGG, VMH, KEGG or MetaCyc, so a group may be only a fragment of its pathway.

1. Adenosine kinase, EC 2.7.1.74, 2.7.1.20
   Adenosine + ATP → ADP + AMP + H+  (cytoplasm)
   Genes: KMI_060580-t26_1-p1

2. Purine-nucleoside phosphorylase (Adenosine), EC 2.4.2.1
   Adenosine + Phosphate → Adenine + Alpha-D-Ribose 1-phosphate  (cytoplasm)
   Genes: KMI_011110-t26_1-p1

3. Purine-nucleoside phosphorylase (Inosine), EC 2.4.2.15, 2.4.2.1
   Inosine + Phosphate → Hypoxanthine + Alpha-D-Ribose 1-phosphate  (cytoplasm)
   Genes: KMI_011110-t26_1-p1

4. Ribonucleoside-diphosphate reductase (ADP) (glutaredoxin)
   ADP + Glutaredoxin (reduced) → DADP + Glutaredoxin (oxidized) + H2O  (cytoplasm)
   Genes: KMI_051420-t26_1-p1

5. Nucleoside-diphosphate kinase (ATP:dADP), EC 2.7.4.6
   ATP + DADP → ADP + DATP  (cytoplasm)
   Genes: KMI_061490-t26_1-p1

6. Ribonucleoside-diphosphate reductase (GDP) (glutaredoxin)
   GDP + Glutaredoxin (reduced) → DGDP + Glutaredoxin (oxidized) + H2O  (cytoplasm)
   Genes: KMI_051420-t26_1-p1

7. Nucleoside-diphosphate kinase (ATP:dGDP), EC 2.7.4.6
   ATP + DGDP → ADP + DGTP  (cytoplasm)
   Genes: KMI_061490-t26_1-p1

8. Nucleoside triphosphate tripolyhydrolase, EC 3.1.5.1
   DGTP + H2O → Deoxyguanosine + Inorganic triphosphate  (cytoplasm)

9. Purine-nucleoside phosphorylase (Deoxyguanosine), EC 2.4.2.4, 2.4.2.1
   Deoxyguanosine + Phosphate → 2-Deoxy-D-ribose 1-phosphate + Guanine  (cytoplasm)
   Genes: KMI_011110-t26_1-p1

10. Guanine deaminase, EC 3.5.4.3
   Guanine + H2O + H+ → Ammonium + Xanthine  (cytoplasm)
   Genes: KMI_092030-t26_1-p1

11. Xanthine dehydrogenase, EC 1.17.1.4
   H2O + NAD+ + Xanthine → H+ + NADH + Urate  (cytoplasm)

12. Guanine phosphoribosyltransferase, EC 2.4.2.22, 2.4.2.7, 2.4.2.8
   Guanine + 5-Phospho-alpha-D-ribose 1-diphosphate → GMP + Diphosphate  (cytoplasm)

13. Guanylate kinase (GMP:ATP), EC 2.7.4.8
   ATP + GMP → ADP + GDP  (cytoplasm)
   Genes: KMI_011050-t26_1-p1

14. Ribonucleoside-diphosphate reductase (UDP) (glutaredoxin)
   Glutaredoxin (reduced) + UDP → DUDP + Glutaredoxin (oxidized) + H2O  (cytoplasm)
   Genes: KMI_051420-t26_1-p1

15. Nucleoside-diphosphate kinase (ATP:dUDP), EC 2.7.4.6
   ATP + DUDP → ADP + DUTP  (cytoplasm)
   Genes: KMI_061490-t26_1-p1

16. DUTP diphosphatase, EC 3.6.1.9, 3.6.1.-, 3.6.1.23
   DUTP + H2O → DUMP + H+ + Diphosphate  (cytoplasm)
   Genes: KMI_060350-t26_1-p1

17. Uridylate kinase (dUMP), EC 2.7.4.13, 2.7.4.4, 2.7.4.9
   ATP + DUMP → ADP + DUDP  (cytoplasm)
   Genes: KMI_031160-t26_1-p1 or KMI_041130-t26_1-p1

18. Thymidine phosphorylase, EC 2.4.2.4, 2.4.2.2
   Phosphate + Thymidine → 2-Deoxy-D-ribose 1-phosphate + Thymine  (cytoplasm)
   Genes: KMI_011110-t26_1-p1

19. Deoxyadenylate kinase, EC 2.7.4.11, 2.7.4.13, 2.7.4.3
   ATP + DAMP → ADP + DADP  (cytoplasm)
   Genes: KMI_060580-t26_1-p1 or KMI_100880-t26_1-p1

20. Deoxyuridine phosphorylase, EC 2.4.2.4, 2.4.2.1, 2.4.2.2, 2.4.2.3
   Deoxyuridine + Phosphate → 2-Deoxy-D-ribose 1-phosphate + Uracil  (cytoplasm)
   Genes: KMI_011110-t26_1-p1

21. Purine-nucleoside phosphorylase (Deoxyadenosine), EC 2.4.2.1
   Deoxyadenosine + Phosphate → 2-Deoxy-D-ribose 1-phosphate + Adenine  (cytoplasm)
   Genes: KMI_011110-t26_1-p1

22. Purine-nucleoside phosphorylase (Deoxyinosine), EC 2.4.2.4, 2.4.2.1
   Deoxyinosine + Phosphate → 2-Deoxy-D-ribose 1-phosphate + Hypoxanthine  (cytoplasm)
   Genes: KMI_011110-t26_1-p1

23. UMP kinase, EC 2.7.4.14, 2.7.4.4, 2.7.4.22
   ATP + UMP → ADP + UDP  (cytoplasm)
   Genes: KMI_031160-t26_1-p1

24. Adentylate kinase (GTP), EC 2.7.4.10, 2.7.4.4
   AMP + GTP → ADP + GDP  (cytoplasm)
   Genes: KMI_060580-t26_1-p1

25. Ap4A synthetase, EC 2.7.7
   2 ATP + H+ → P1,P4-Bis(5'-adenosyl) tetraphosphate + Diphosphate  (cytoplasm)
   Genes: KMI_040470-t26_1-p1

26. Cytosine deaminase, EC 3.5.4.1
   Cytosine + H2O + H+ → Ammonium + Uracil  (cytoplasm)
   Genes: KMI_092030-t26_1-p1

27. Deoxyguanylate kinase (dGMP:ATP), EC 2.7.4.13, 2.7.4.12, 2.7.4.8
   ATP + DGMP → ADP + DGDP  (cytoplasm)
   Genes: KMI_011050-t26_1-p1

28. DTMP kinase, EC 2.7.4.13, 2.7.4.9, 2.7.4.12
   ATP + DTMP → ADP + DTDP  (cytoplasm)
   Genes: KMI_041130-t26_1-p1

29. Nucleoside-diphosphate kinase (ATP:dTDP), EC 2.7.4.6
   ATP + DTDP → ADP + DTTP  (cytoplasm)
   Genes: KMI_061490-t26_1-p1

30. Malonic semialdehyde reductase, EC 1.1.1.-, 1.1.1.298
   H+ + Malonate semialdehyde + NADPH → 3-Hydroxypropanoate + NADP+  (cytoplasm)
   Genes: KMI_081140-t26_1-p1

31. Nucleoside-diphosphate kinase (ATP:GDP), EC 2.7.4.6
   ATP + GDP → ADP + GTP  (cytoplasm)
   Genes: KMI_061490-t26_1-p1

32. Nucleoside-diphosphate kinase (ATP:UDP), EC 2.7.4.6
   ATP + UDP → ADP + UTP  (cytoplasm)
   Genes: KMI_061490-t26_1-p1

33. Purine-nucleoside phosphorylase (Guanosine), EC 2.4.2.15, 2.4.2.1
   Guanosine + Phosphate → Guanine + Alpha-D-Ribose 1-phosphate  (cytoplasm)
   Genes: KMI_011110-t26_1-p1

34. Ribonucleoside-diphosphate reductase (GDP), EC 1.17.4.1
   GDP + Reduced thioredoxin → DGDP + H2O + Oxidized thioredoxin  (cytoplasm)
   Genes: (KMI_060650-t26_1-p1 and KMI_100840-t26_1-p1) or KMI_100840-t26_1-p1

35. Adenylate kinase, EC 2.7.4.3
   AMP + ATP → 2 ADP  (cytoplasm)
   Genes: KMI_060580-t26_1-p1 or KMI_100880-t26_1-p1

36. Adentylate kinase (ITP)
   AMP + ITP → ADP + IDP  (cytoplasm)
   Genes: KMI_060580-t26_1-p1

37. Cytidylate kinase (CMP), EC 2.7.4.14, 2.7.4.25
   ATP + CMP → ADP + CDP  (cytoplasm)
   Genes: KMI_031160-t26_1-p1

38. Nucleoside-diphosphate kinase (ATP:CDP), EC 2.7.4.6
   ATP + CDP → ADP + CTP  (cytoplasm)
   Genes: KMI_061490-t26_1-p1

39. Ribonucleoside-diphosphate reductase (CDP), EC 1.17.4.1
   CDP + Reduced thioredoxin → DCDP + H2O + Oxidized thioredoxin  (cytoplasm)
   Genes: (KMI_060650-t26_1-p1 and KMI_100840-t26_1-p1) or KMI_100840-t26_1-p1

40. Nucleoside-diphosphate kinase (ATP:dCDP), EC 2.7.4.6
   ATP + DCDP → ADP + DCTP  (cytoplasm)
   Genes: KMI_061490-t26_1-p1

41. Ribonucleoside-diphosphate reductase (CDP) (glutaredoxin)
   CDP + Glutaredoxin (reduced) → DCDP + Glutaredoxin (oxidized) + H2O  (cytoplasm)
   Genes: KMI_051420-t26_1-p1

42. Cytidylate kinase (dCMP), EC 2.7.4.14, 2.7.4.13, 2.7.4.25
   ATP + DCMP → ADP + DCDP  (cytoplasm)
   Genes: KMI_031160-t26_1-p1

43. Purine-nucleoside phosphorylase (Xanthosine), EC 2.4.2.1, 2.4.2.-
   Phosphate + Xanthosine → Alpha-D-Ribose 1-phosphate + Xanthine  (cytoplasm)
   Genes: KMI_011110-t26_1-p1

44. Ribonucleoside-diphosphate reductase (ADP), EC 1.17.4.1
   ADP + Reduced thioredoxin → DADP + H2O + Oxidized thioredoxin  (cytoplasm)
   Genes: (KMI_060650-t26_1-p1 and KMI_100840-t26_1-p1) or KMI_100840-t26_1-p1

45. Ribonucleoside-diphosphate reductase (UDP), EC 1.17.4.1
   Reduced thioredoxin + UDP → DUDP + H2O + Oxidized thioredoxin  (cytoplasm)
   Genes: (KMI_060650-t26_1-p1 and KMI_100840-t26_1-p1) or KMI_100840-t26_1-p1

46. ADPribose diphosphatase, EC 3.6.1.13
   ADPribose + H2O → AMP + 2 H+ + Alpha-D-Ribose 5-phosphate  (cytoplasm)

Subsystem: Nucleotide Salvage Pathway